2014_05_13_dde_model (marichards/methanococcus): Phenylalanine, tyrosine and tryptophan biosynthesis
Organism: an organism or community that the file does not name
19 reactions and 17 genes.
The model file names no subsystems; reactions are grouped by the subsystem or pathway that their identifiers have in BiGG, VMH, KEGG or MetaCyc, so a group may be only a fragment of its pathway.

1. L-Aspartate:2-oxoglutarate aminotransferase (rxn01270_c0), EC 2.6.1.57, 2.6.1.78
   Oxaloacetate + Pretyrosine ⇌ L-Aspartate + Prephenate  (cytosol)
   Genes: mmp1072 or mmp1527

2. Prephenate hydro-lyase (decarboxylating) (rxn01000_c0), EC 4.2.1.51, 4.2.1.91
   H + Prephenate → CO2 + H2O + Phenylpyruvate  (cytosol)
   Genes: mmp1528

3. Prephenate:NADP+ oxidoreductase(decarboxylating) (rxn01269_c0), EC 1.3.1.13
   NADP + Prephenate → CO2 + NADPH + p-hydroxyphenylpyruvate  (cytosol)
   Genes: mmp1514

4. Prephenate:NAD+ oxidoreductase(decarboxylating) (rxn01268_c0), EC 1.3.1.12
   NAD + Prephenate → CO2 + NADH + p-hydroxyphenylpyruvate  (cytosol)
   Genes: mmp1514

5. ATP:shikimate 3-phosphotransferase (rxn01739_c0), EC 2.7.1.71
   ATP + Shikimate ⇌ ADP + 3-phosphoshikimate  (cytosol)
   Genes: mmp0320

6. Phosphoenolpyruvate:3-phosphoshikimate (rxn02476_c0), EC 2.5.1.19
   Phosphoenolpyruvate + 3-phosphoshikimate ⇌ H + Phosphate + 5-O-1-Carboxyvinyl-3-phosphoshikimate  (cytosol)
   Genes: mmp1205

7. 5-O-(1-Carboxyvinyl)-3-phosphoshikimate phosphate-lyase (rxn01255_c0), EC 4.2.3.5
   5-O-1-Carboxyvinyl-3-phosphoshikimate → H + Phosphate + Chorismate  (cytosol)
   Genes: mmp1333

8. Chorismate pyruvate-lyase (amino-accepting) (rxn00726_c0), EC 4.1.3.27
   NH3 + Chorismate → H + H2O + Pyruvate + Anthranilate  (cytosol)
   Genes: mmp1006 and mmp1005

9. N-(5-Phospho-D-ribosyl)anthranilate:pyrophosphate (rxn00791_c0), EC 2.4.2.18
   PRPP + Anthranilate → PPi + N-5-phosphoribosyl-anthranilate  (cytosol)
   Genes: mmp1007

10. N-(5-Phospho-beta-D-ribosyl)anthranilate ketol-isomerase (rxn02508_c0), EC 5.3.1.24
   N-5-phosphoribosyl-anthranilate ⇌ 1-2-carboxyphenylamino-1-deoxyribulose_5-phosphate  (cytosol)
   Genes: mmp1004

11. 1-(2-Carboxyphenylamino)-1-deoxy-D-ribulose-5-phosphate (rxn02507_c0), EC 4.1.1.48
   H + 1-2-carboxyphenylamino-1-deoxyribulose_5-phosphate → CO2 + H2O + Indoleglycerol_phosphate  (cytosol)
   Genes: mmp1008

12. (1S,2R)-1-C-(indol-3-yl)glycerol 3-phosphate (rxn01682_c0), EC 4.1.2.8, 4.2.1.20
   Indoleglycerol_phosphate ⇌ Glyceraldehyde3-phosphate + indol  (cytosol)
   Genes: mmp1002 and mmp1003

13. L-Serine hydro-lyase (adding indoleglycerol-phosphate) (rxn00474_c0), EC 4.2.1.122, 4.2.1.20
   L-Serine + indol → H2O + L-Tryptophan  (cytosol)
   Genes: mmp1002 and mmp1003

14. Chorismate pyruvate-lyase (amino-accepting) (rxn00727_c0), EC 4.1.3.27
   L-Glutamine + Chorismate → H + L-Glutamate + Pyruvate + Anthranilate  (cytosol)
   Genes: mmp1006 and mmp1005

15. Chorismate pyruvatemutase (rxn01256_c0), EC 5.4.99.5
   Chorismate → Prephenate  (cytosol)

16. Shikimate:NADP+ 5-oxidoreductase (rxn01740_c0), EC 1.1.1.25, 1.1.1.282
   NADP + Shikimate ⇌ H + NADPH + 3-Dehydroshikimate  (cytosol)
   Genes: mmp0936

17. Phosphoenolpyruvate:D-erythrose-4-phosphate (rxn01332_c0), EC 2.5.1.54, 4.1.2.15
   H2O + Phosphoenolpyruvate + D-Erythrose4-phosphate → H + DAHP + Phosphate  (cytosol)
   Genes: mmp1528

18. 2-Dehydro-3-deoxy-D-arabino-heptonate 7-phosphate phosphate-lyase (rxn02212_c0), EC 4.2.3.4
   DAHP → H + 5-Dehydroquinate + Phosphate  (cytosol)
   Genes: mmp0006

19. 3-Dehydroquinate hydro-lyase (rxn02213_c0), EC 4.2.1.10
   5-Dehydroquinate → H2O + 3-Dehydroshikimate  (cytosol)
   Genes: mmp1394